One subsystem of LC1_DRAFT (liandut/iAL1080_ModelQCer), a genome-scale metabolic model of an organism or community that the file does not name: 3 reactions and 4 genes.
The model file names no subsystems; reactions are grouped by the subsystem or pathway that their identifiers have in BiGG, VMH, KEGG or MetaCyc, so a group may be only a fragment of its pathway.

1. Acid phosphatase (FMN), EC 3.1.3.102, 3.1.3.2
   FMN C17H19N4O9P + H2O => Phosphate + Riboflavin C17H20N4O6  (cytosol)
   Genes: EHJ91378_1 or EHJ94377_1

2. GTP cyclohydrolase II
   GTP + 3 H2O => 2 5 Diamino 6 hydroxy 4 5 phosphoribosylamino pyrimidine + Formate + 2 H+ + Diphosphate  (cytosol)
   Genes: EHJ91118_1 or EHJ93267_1

3. Diaminohydroxyphosphoribosylaminopyrimidine deaminase
   2 5 Diamino 6 hydroxy 4 5 phosphoribosylamino pyrimidine + H2O + H+ => 5-Amino-6-(5'-phosphoribosylamino)uracil + Ammonium  (cytosol)

Genes: EHJ91378_1, EHJ94377_1, EHJ91118_1, EHJ93267_1

Subsystem: Riboflavin metabolism